Gut microbiome atlas model msp_0361: Lysine degradation
Organism: Firmicutes bacterium CAG:170 (metagenomic species pangenome msp_0361)
4 reactions.
The model file names no subsystems; reactions are grouped by the subsystem or pathway that their identifiers have in BiGG, VMH, KEGG or MetaCyc, so a group may be only a fragment of its pathway.

1. glutarate-semialdehyde:NAD+ oxidoreductase, EC 1.2.1.20
   H2O + NAD + 5-Oxopentanoate => NADH + 2 H+ + Glutarate  (cytosol)

2. 4-Trimethylammoniobutanal:NAD+ 1-oxidoreductase, EC 1.2.1.3, 1.2.1.47
   H2O + NAD + 4-Trimethylammoniobutanal => NADH + 2 H+ + gamma-butyrobetaine  (cytosol)

3. 5,10-Methylenetetrahydrofolate:glycine hydroxymethyltransferase, EC 2.1.2.1, 4.1.2.-
   Glycine + 4-Trimethylammoniobutanal <=> 3-Hydroxy-N6,N6,N6-trimethyl-L-lysine  (cytosol)

4. D-Lysine:2-oxocarboxylate aminotransferase, EC 2.6.1.21
   D-Lysine + 2-Oxo acid <=> H+ + 2-Oxo-6-aminocaproate + D-Amino acid  (cytosol)